Cardiolipin Biosynthesis CL(i-12:0/i-19:0/a-21:0/i-24:0)[rac] (SMP0470831)

Organism: Homo sapiens
Category: Metabolite Pathway / Metabolic

Description:
Cardiolipin (CL) is an important component of the inner mitochondrial membrane where it constitutes about 20% of the total lipid composition. It is essential for the optimal function of numerous enzymes that are involved in mitochondrial energy metabolism (Wikipedia). Cardiolipin biosynthesis occurs mainly in the mitochondria, but there also exists an alternative synthesis route for CDP-diacylglycerol that takes place in the endoplasmic reticulum. This second route may supplement this pathway. All membrane-localized enzymes are coloured dark green in the image. First, dihydroxyacetone phosphate (or glycerone phosphate) from glycolysis is used by the cytosolic enzyme glycerol-3-phosphate dehydrogenase [NAD(+)] to synthesize sn-glycerol 3-phosphate. Second, the mitochondrial outer membrane enzyme glycerol-3-phosphate acyltransferase esterifies an acyl-group to the sn-1 position of sn-glycerol 3-phosphate to form 1-acyl-sn-glycerol 3-phosphate (lysophosphatidic acid or LPA). Third, the enzyme 1-acyl-sn-glycerol-3-phosphate acyltransferase converts LPA into phosphatidic acid (PA or 1,2-diacyl-sn-glycerol 3-phosphate) by esterifying an acyl-group to the sn-2 position of the glycerol backbone. PA is then transferred to the inner mitochondrial membrane to continue cardiolipin synthesis. Fourth, magnesium-dependent phosphatidate cytidylyltransferase catalyzes the conversion of PA into CDP-diacylglycerol. Fifth, CDP-diacylglycerol--glycerol-3-phosphate 3-phosphatidyltransferase synthesizes phosphatidylglycerophosphate (PGP). Sixth, phosphatidylglycerophosphatase and protein-tyrosine phosphatase dephosphorylates PGP to form phosphatidylglycerol (PG). Last, cardiolipin synthase catalyzes the synthesis of cardiolipin by transferring a phosphatidyl group from a second CDP-diacylglycerol to PG. It requires a divalent metal cation cofactor.

References:
PMID 16678169, PMID 21173190, PMID 22409430, PMID 18238778, PMID 24549054, PMID 7772607, PMID 14702039, PMID 17974005